Glyoxylate and dicarboxylate metabolism in Enterococcus faecalis SF100
Subsystem of AGORA2 Enterococcus faecalis SF100, a genome-scale metabolic model of Enterococcus faecalis SF100, version 2.01. It holds 3 reactions and 2 genes.

1. Phosphoglycolate Phosphatase (PGLYCP), EC 3.1.3.18
   2-phosphonatoglycolate(3-) + H2O → glycolate + phosphate  (cytosol)
   Genes: UKY_RS17910

2. tartronate semialdehyde reductase irreversible (TRSAR)
   2-Hydroxy-3-oxopropanoate + H+ + NADH → D-glycerate + NAD+  (cytosol)
   Genes: UKY_RS17675

3. tartronate semialdehyde reductase, NADP (TRSARry), EC 1.1.1.60
   2-Hydroxy-3-oxopropanoate + H+ + NADPH ⇌ D-glycerate + NADP+  (cytosol)
   Genes: UKY_RS17675

Genes: UKY_RS17910, UKY_RS17675